Citrate cycle (TCA cycle) in Lactiplantibacillus plantarum WCFS1
Subsystem of LPL_RA4 (Devlin-Moyer/macaw), a genome-scale metabolic model of Lactiplantibacillus plantarum WCFS1. It holds 4 reactions and 11 genes.

1. Pyruvate:carbon-dioxide ligase (ADP-forming), EC 6.4.1.1
   ATP + Pyruvate + HCO3- ⇌ ADP + Orthophosphate + Oxaloacetate  (system)
   Genes: lp_2136 or lp_1678 or lp_0590

2. (S)-malate hydro-lyase (fumarate-forming), EC 4.2.1.2
   (S)-Malate ⇌ H2O + Fumarate  (system)
   Genes: lp_1112

3. succinate:quinone oxidoreductase, EC 1.3.5.1, 1.3.5.4
   Succinate + Quinone ⇌ Fumarate + Hydroquinone (C15603)  (system)
   Genes: lp_1113 or lp_1425 or lp_3125 or lp_3491 or lp_0055 or lp_0952

4. succinyl-CoA:enzyme N6-(dihydrolipoyl)lysine S-succinyltransferase, EC 2.3.1.61
   Succinyl-CoA + Enzyme N6-(dihydrolipoyl)lysine ⇌ CoA + [Dihydrolipoyllysine-residue succinyltransferase] S-succinyldihydrolipoyllysine  (system)
   Genes: lp_2152

Genes: lp_2136, lp_1678, lp_0590, lp_1112, lp_1113, lp_1425, lp_3125, lp_3491, lp_0055, lp_0952, lp_2152